A KEGG organism pathway
Organism: Vibrio alginolyticus (Prokaryotes > Bacteria > other Gammaproteobacteria > Vibrio)
The steps and any description are KEGG's general ones. This genome's genes are matched to them by orthology.

Reaction sequence 1
1) Nitrate => Nitrite. Nitrite + Acceptor + H2O <=> Nitrate + Reduced acceptor (R00798, EC 1.7.99.-). Catalysed by assimilatory nitrate reductase catalytic subunit: N646_4435; nitrate reductase (cytochrome): N646_3915; nitrate reductase (cytochrome), electron transfer subunit: N646_3914. Alternatively: 2 Ferrocytochrome + Nitrate <=> 2 Ferricytochrome + Nitrite + H2O (R03071, EC 1.9.6.1). Catalysed by nitrate reductase (cytochrome): N646_3915.
2) Nitrite => Ammonia. Ammonia + 3 NAD+ + 2 H2O <=> Nitrite + 3 NADH + 3 H+ (R00787, EC 1.7.1.15). Catalysed by nitrite reductase (NADH) large subunit: N646_4365, N646_4426; nitrite reductase (NADH) small subunit: N646_4364, N646_4425. Alternatively: Ammonia + 2 H2O + 6 Ferricytochrome c <=> Nitrite + 6 Ferrocytochrome c + 6 H+ (R05712, EC 1.7.2.2). Catalysed by nitrite reductase (cytochrome c-552): N646_1010.

Name of this pathway: Nitrogen cycle - Vibrio alginolyticus
KEGG pathway vag01310
Class: Pathway map

Modules complete in this genome
Dissimilatory nitrate reduction, nitrate => ammonia (M00530)
